Phenylalanine, tyrosine and tryptophan biosynthesis in Brachyspira hyodysenteriae ATCC 27164
Subsystem of KBase model GCF_001676785.2, a genome-scale metabolic model of Brachyspira hyodysenteriae ATCC 27164. It holds 15 reactions and 10 genes.
The model file names no subsystems; reactions are grouped by the subsystem or pathway that their identifiers have in BiGG, VMH, KEGG or MetaCyc, so a group may be only a fragment of its pathway.

1. ATP:shikimate 3-phosphotransferase (rxn01739_c0), EC 2.7.1.71
   ATP + Shikimate <-> ADP + H+ + 3-phosphoshikimate  (cytosol)
   Genes: BHYOB78_RS03070

2. Phosphoenolpyruvate:3-phosphoshikimate 5-O-(1-carboxyvinyl)-transferase (rxn02476_c0), EC 2.5.1.19
   Phosphoenolpyruvate + 3-phosphoshikimate <-> Phosphate + 5-O--1-Carboxyvinyl-3-phosphoshikimate  (cytosol)
   Genes: aroA [BHYOB78_RS08395]

3. 5-O-(1-Carboxyvinyl)-3-phosphoshikimate phosphate-lyase (chorismate-forming) (rxn01255_c0), EC 4.2.3.5
   5-O--1-Carboxyvinyl-3-phosphoshikimate -> Phosphate + Chorismate  (cytosol)
   Genes: aroC [BHYOB78_RS11375]

4. chorismate pyruvate-lyase (amino-accepting; anthranilate-forming) (rxn00726_c0), EC 4.1.3.27
   NH3 + Chorismate -> H2O + Pyruvate + H+ + Anthranilate  (cytosol)

5. N-(5-Phospho-D-ribosyl)anthranilate:pyrophosphate phosphoribosyl-transferase (rxn00791_c0), EC 2.4.2.18
   Anthranilate + PRPP -> PPi + H+ + N-5-phosphoribosyl-anthranilate  (cytosol)

6. N-(5-Phospho-beta-D-ribosyl)anthranilate ketol-isomerase (rxn02508_c0), EC 5.3.1.24
   N-5-phosphoribosyl-anthranilate -> 1-(2-carboxyphenylamino)-1-deoxyribulose 5-phosphate  (cytosol)

7. 1-(2-Carboxyphenylamino)-1-deoxy-D-ribulose-5-phosphate carboxy-lyase(cyclizing) (rxn02507_c0), EC 4.1.1.48
   H+ + 1-(2-carboxyphenylamino)-1-deoxyribulose 5-phosphate -> H2O + CO2 + Indoleglycerol phosphate  (cytosol)

8. Chorismate pyruvatemutase (rxn01256_c0), EC 5.4.99.5
   Chorismate -> Prephenate  (cytosol)

9. Prephenate:NAD+ oxidoreductase(decarboxylating) (rxn01268_c0), EC 1.3.1.12
   NAD + Prephenate -> NADH + CO2 + p-hydroxyphenylpyruvate  (cytosol)
   Genes: BHYOB78_RS07760

10. Prephenate:NADP+ oxidoreductase(decarboxylating) (rxn01269_c0), EC 1.3.1.13
   NADP + Prephenate -> NADPH + CO2 + p-hydroxyphenylpyruvate  (cytosol)
   Genes: BHYOB78_RS07760

11. prephenate hydro-lyase (decarboxylating; phenylpyruvate-forming) (rxn01000_c0), EC 4.2.1.51, 4.2.1.91
   H+ + Prephenate -> H2O + CO2 + Phenylpyruvate  (cytosol)
   Genes: BHYOB78_RS03065

12. Shikimate:NADP+ 3-oxidoreductase (rxn01740_c0), EC 1.1.1.25, 1.1.1.282
   NADP + Shikimate <-> NADPH + H+ + 3-Dehydroshikimate  (cytosol)
   Genes: aroE [BHYOB78_RS10200]

13. Phosphoenolpyruvate:D-erythrose-4-phosphate C-(1-carboxyvinyl)transferase (phosphate hydrolysing, 2-carboxy-2-oxoethyl-forming) (rxn01332_c0), EC 2.5.1.54, 4.1.2.15
   H2O + Phosphoenolpyruvate + D-Erythrose4-phosphate -> Phosphate + DAHP  (cytosol)
   Genes: aroF [BHYOB78_RS02980] and aroF [BHYOB78_RS07065]

14. 2-Dehydro-3-deoxy-D-arabino-heptonate 7-phosphate phosphate-lyase (cyclyzing) (rxn02212_c0), EC 4.2.3.4
   DAHP -> Phosphate + 5-Dehydroquinate  (cytosol)
   Genes: aroB [BHYOB78_RS03690]

15. 3-Dehydroquinate hydro-lyase (rxn02213_c0), EC 4.2.1.10
   5-Dehydroquinate -> H2O + 3-Dehydroshikimate  (cytosol)
   Genes: aroD [BHYOB78_RS10205] or aroQ [BHYOB78_RS07265]

Genes: BHYOB78_RS03070, BHYOB78_RS07760, aroB, aroE, BHYOB78_RS03065, aroC, aroA, aroD, aroQ, aroF